Miscellaneous in Escherichia coli MP021552 7
Subsystem of AGORA2 Escherichia coli MP021552 7, a genome-scale metabolic model of Escherichia coli MP021552 7, version 2.01. It holds 16 reactions and 29 genes.

- ADP + beta-L-Aldose 1-phosphate ⇌ ADP-aldose + phosphate in the cytosol. ADP:alpha-D-aldose-1-phosphate adenylyltransferase, encoded by WP_001679354.1.
- Amide + H2O ⇌ R total + Ammonium in the cytosol. Amide hydrolase, encoded by WP_001679948.1 or ECMP0215527_RS25545.
- 2,3-bisphosphonato-D-glycerate(5-) + ATP + H+ ⇌ ADP + Cyclic 2,3-bisphospho-D-glycerate + phosphate in the cytosol. cyclic 2,3-diphosphoglycerate synthase, encoded by ECMP0215527_RS18565 or WP_001374730.1.
- L-arginine + Glyceraldehyde 3-phosphate ⇌ H+ + L-N2-(2-Carboxyethyl)arginine + phosphate in the cytosol. D-Glyceraldehyde 3-phosphate phosphatase, encoded by WP_001478454.1 or ECMP0215527_RS21350.
- CO2 + H2O ⇌ H+ + Bicarbonate in the cytosol. Carboxylic Acid Dissociation (EC 4.2.1.1), encoded by WP_000651599.1 or ECMP0215527_RS03795 or WP_000658652.1 or ECMP0215527_RS04820. MetaNetX MNXR2856.
- Peptidylproline-(Omega=0) ⇌ Peptidylproline-(Omega=180) in the cytosol. Peptidylproline Cis-Trans-Isomerase (EC 5.2.1.8), encoded by WP_000861334.1. Rhea 16240; KEGG R04273.
- N-Substituted-Aminoacyl-tRNA + H2O → N-Substituted-Amino-Acid + tRNA in the cytosol. Aminoacyl-tRNA Aminoacylhydrolase (EC 3.1.1.29), encoded by ECMP0215527_RS24795. Rhea 54451; KEGG R04238.
- Peptide-2-[3-Carboxy-3-(Methylammonio)Propyl]-L-Histidine + S-Adenosyl-L-homocysteine + H+ ⇌ Peptide-2-(3-Carboxy-3-Aminopropyl)-L-Histidine + S-Adenosyl-L-methionine in the cytosol. S-Adenosyl-L-Methionine:2- (3-Carboxy-3-Aminopropyl)-L-Histidine Methyltransferase (EC 2.1.1.98), encoded by WP_000068701.1. Rhea 36422; KEGG R04481.
- 2-Hydroxymethylnaphthalene + NAD+ ⇌ 2-Naphthaldehyde + H+ + NADH in the cytosol. alcohol:NAD+ oxidoreductase, encoded by ECMP0215527_RS10815 or WP_000855625.1 or ECMP0215527_RS23550 or ECMP0215527_RS04755 or WP_000737352.1 or ECMP0215527_RS27290 or ECMP0215527_RS11995.
- 1-Hydroxymethylnaphthalene + NAD+ ⇌ 1-Naphthaldehyde + H+ + NADH in the cytosol. alcohol:NAD+ oxidoreductase, encoded by WP_000855625.1 or ECMP0215527_RS10815 or ECMP0215527_RS23550 or WP_000737352.1 or ECMP0215527_RS04755 or ECMP0215527_RS27290 or ECMP0215527_RS11995.
- H2O + Phosphate monoester ⇌ H+ + alcohol + phosphate in the cytosol. Orthophosphoric-monoester phosphohydrolase (alkaline optimum), encoded by WP_000114234.1.
- NAD+ + Peptide diphthamide ⇌ H+ + Nicotinamide + Peptide N-(ADP-D-ribosyl)diphthamide in the cytosol. NAD+:peptide-diphthamide N-(ADP-D-ribosyl)transferase, encoded by ECMP0215527_RS28140 or WP_000477811.1.
- Primary alcohol + NAD+ ⇌ Aldehyde + H+ + NADH in the cytosol. primary_alcohol:NAD+ oxidoreductase, encoded by ECMP0215527_RS23550 or ECMP0215527_RS10815 or WP_000855625.1 or ECMP0215527_RS27290 or ECMP0215527_RS11995 or ECMP0215527_RS04755 or WP_000737352.1.
- [Acetyl-CoA carboxylase] phosphate + H2O ⇌ [Acetyl-CoA carboxylase] + H+ + phosphate in the cytosol. [Acetyl-CoA carboxylase] phosphate phosphohydrolase, encoded by WP_000482901.1 or WP_000057871.1.
- Hydrogen peroxide + methanol → formaldehyde + 2 H2O in the cytosol. Peroxidase (Multiple Substrates) (EC 1.11.1.21, 1.11.1.6, 1.11.1.7), encoded by (ECMP0215527_RS13315 or ECMP0215527_RS25470) or (WP_001678466.1 or ECMP0215527_RS25470). Rhea 30694; KEGG R00602; MetaNetX MNXR103159.
- Secondary alcohol + NAD+ ⇌ H+ + Ketone + NADH in the cytosol. Secondary_alcohol:NAD+ oxidoreductase, encoded by ECMP0215527_RS23550 or ECMP0215527_RS10815 or WP_000855625.1 or ECMP0215527_RS11995 or ECMP0215527_RS27290 or WP_000737352.1 or ECMP0215527_RS04755.